Pentose and glucuronate interconversions in Enterococcus faecium HM1073
Subsystem of AGORA2 Enterococcus faecium HM1073, a genome-scale metabolic model of Enterococcus faecium HM1073, version 2.01. It holds 10 reactions and 11 genes.

1. L-arabinitol:NADP oxidoreductase, EC 1.1.1.21
   L-arabinitol + NADP+ <=> L-arabinose + H+ + NADPH  (cytosol)
   Genes: SSI_RS11770

2. L-arabinose isomerase, EC 5.3.1.4
   L-arabinose <=> L-Ribulose  (cytosol)
   Genes: SSI_RS08910

3. glucuronate isomerase (D-glucuronate), EC 5.3.1.12
   D-glucuronate <=> D-Fructuronate  (cytosol)
   Genes: SSI_RS07825

4. Mannonate oxidoreductase, EC 1.1.1.57
   D-Mannonate + NAD+ <=> D-Fructuronate + H+ + NADH  (cytosol)
   Genes: SSI_RS13885

5. glucuronate isomerase (D-galacturonate), EC 5.3.1.12
   D-Galacturonate <=> D-Tagaturonate  (cytosol)
   Genes: SSI_RS07825

6. D-mannonate hydrolyase, EC 4.2.1.8
   D-Mannonate => 2-Dehydro-3-deoxy-D-gluconate + H2O  (cytosol)
   Genes: SSI_RS13880 or SSI_RS14135

7. L-ribulose-5-phosphate 3-epimerase, EC 5.1.3.22, 5.-.-.-
   L-Ribulose 5-phosphate <=> L-Xylulose 5-phosphate  (cytosol)
   Genes: 1157486.3.627_38.peg

8. L-ribulose-phosphate 4-epimerase, EC 5.1.3.4
   L-Ribulose 5-phosphate <=> D-xylulose 5-phosphate(2-)  (cytosol)
   Genes: SSI_RS11370 or SSI_RS08905

9. UDPglucoseNAD+ oxidoreductase, EC 1.1.1.22
   H2O + 2 NAD+ + UDPglucose <=> 3 H+ + 2 NADH + UDP-D-glucuronate  (cytosol)
   Genes: SSI_RS19600

10. xylose isomerase, EC 5.3.1.5
   aldehydo-D-xylose <=> D-xylulose  (cytosol)
   Genes: SSI_RS09855